Propanoate metabolism in Lactobacillus plantarum ZJ316
Subsystem of Path2Models BMID000000142548, a genome-scale metabolic model of Lactobacillus plantarum ZJ316. It holds 8 reactions and 21 genes.
The model assigns no subsystems; reactions are grouped by the KEGG pathway of their KEGG reaction, so a group may be only a fragment of its pathway. Arrows are two-way because the pipeline did not curate directions.

1. Acetoacetate carboxy-lyase (acetone-forming) (MNXR472_i), EC 4.1.1.4
   H(+) + acetoacetate ⇌ CO(2) + acetone  (intracellular)
   Genes: zj316_0277
   KEGG R01366

2. beta-alanine:2-oxoglutarate aminotransferase (MNXR32735_i), EC 2.6.1.19, 2.6.1.55
   3-oxopropanoate + L-glutamate ⇌ beta-alanine zwitterion + 2-oxoglutarate  (intracellular)
   Genes: zj316_1716
   KEGG R00908

3. L-Alanine:3-oxopropanoate aminotransferase (MNXR738_i), EC 2.6.1.18
   3-oxopropanoate + L-alanine zwitterion ⇌ beta-alanine zwitterion + pyruvate  (intracellular)
   Genes: zj316_1716
   KEGG R00907

4. Acetyl-CoA:carbon-dioxide ligase (ADP-forming) (MNXR358_i), EC 6.4.1.2
   H(+) + malonyl-CoA(5-) + ADP + phosphate ⇌ acetyl-CoA(4-) + ATP + bicarbonate  (intracellular)
   Genes: zj316_0551 or zj316_0727 or zj316_0728 or zj316_0729 or zj316_0730 or zj316_1674 or zj316_1676 or zj316_1677 or zj316_1678
   KEGG R00742

5. ATP:propanoate phosphotransferase (MNXR4375_i), EC 2.7.2.1, 2.7.2.15
   ATP + propionate ⇌ propanoyl phosphate + ADP  (intracellular)
   Genes: zj316_0415 or zj316_0505 or zj316_2227
   KEGG R01353

6. propanoyl-CoA:phosphate propanoyltransferase (MNXR4501_i), EC 2.3.1.8, 2.3.1.n10
   CoA + propanoyl phosphate ⇌ propionyl-CoA(4-) + phosphate  (intracellular)
   Genes: zj316_0862
   KEGG R00921

7. propanoyl-CoA:formate C-propanoyltransferase (MNXR3938_i), EC 2.3.1.54
   formate + propionyl-CoA(4-) ⇌ CoA + 2-oxobutanoate  (intracellular)
   Genes: zj316_3144
   KEGG R06987

8. 2-Hydroxybutyrate:NAD+ oxidoreductase (MNXR96_i), EC 1.1.1.27
   H(+) + NADH(2-) + 2-oxobutanoate ⇌ 2-hydroxybutyrate + NAD(+)  (intracellular)
   Genes: zj316_0541 or zj316_0683 or zj316_1133 or zj316_1273 or zj316_2322
   KEGG R01000